One subsystem of Gut microbiome atlas model msp_0530, a genome-scale metabolic model of Dorea longicatena 2 (metagenomic species pangenome msp_0530): 13 reactions.
The model file names no subsystems; reactions are grouped by the subsystem or pathway that their identifiers have in BiGG, VMH, KEGG or MetaCyc, so a group may be only a fragment of its pathway.

1. (2S,3R)-3-Hydroxybutane-1,2,3-tricarboxylate pyruvate-lyase, EC 4.1.3.30
   Methylisocitrate => Pyruvate + Succinate  (cytosol)

2. 2-Hydroxybutyrate:NAD+ oxidoreductase, EC 1.1.1.27
   NADH + H+ + 2-Oxobutyrate => NAD + 2-Hydroxybutyrate  (cytosol)

3. Glycerone-phosphate phospho-lyase, EC 4.2.3.3
   Glycerone-phosphate => Phosphate + H+ + 2-Oxopropanal  (cytosol)

4. aldose reductase (methylglyoxal), EC 1.1.1.-
   NADPH + H+ + 2-Oxopropanal => NADP + Acetol  (cytosol)

5. Propane-1,2-diol:NAD+ oxidoreductase, EC 1.1.1.77
   NADH + H+ + L-Lactaldehyde => NAD + 1,2-Propanediol  (cytosol)

6. Lactoyl-CoA hydro-lyase, EC 4.2.1.54
   Lactoyl-CoA <=> H2O + Acrylyl-CoA  (cytosol)

7. Propanoyl-CoA:(acceptor) 2,3-oxidoreductase, EC 1.3.99.3
   Propionyl-CoA + Electron-transferring flavoprotein <=> Acrylyl-CoA + Reduced electron-transferring flavoprotein  (cytosol)

8. 2-Hydroxybutane-1,2,3-tricarboxylate hydro-lyase, EC 4.2.1.79
   2-Methylcitrate <=> H2O + cis-2-Methylaconitate  (cytosol)

9. Acetyl-CoA:formate C-acetyltransferase, EC 2.3.1.54
   CoA + 2-Oxobutyrate => Formate + Propionyl-CoA  (cytosol)

10. acetyl-CoA:phosphate acetyltransferase, EC 2.3.1.8
   Phosphate + H+ + Propionyl-CoA <=> CoA + Propionyl phosphate  (cytosol)

11. ATP:acetate phosphotransferase, EC 2.7.2.1, 2.7.2.15
   ADP + Propionyl phosphate => ATP + H+ + Propionate  (cytosol)

12. Acetyl-CoA:propanoate CoA-transferase, EC 2.8.3.1
   Propionate + Lactoyl-CoA <=> Propionyl-CoA + L-Lactate  (cytosol)

13. 2-oxobutanoate:ferredoxin 2-oxidoreductase (CoA-propanoylating), EC 1.2.7.1, 1.2.7.2
   CoA + 2-Oxobutyrate + 2 Oxidizedferredoxin <=> CO2 + 2 H+ + Propionyl-CoA + 2 Reducedferredoxin  (cytosol)

Subsystem: Propanoate metabolism